A KEGG organism pathway
Organism: Nitratidesulfovibrio vulgaris DP4 (Prokaryotes > Bacteria > Thermodesulfobacteriota > Nitratidesulfovibrio)
The steps and any description are KEGG's general ones. This genome's genes are matched to them by orthology.

Reactions:
UDP-glucose <=> UDP-glucuronate. UDP-glucose + H2O + 2 NAD+ <=> UDP-glucuronate + 2 NADH + 2 H+ (R00286, EC 1.1.1.22). Catalysed by UDPglucose 6-dehydrogenase: Dvul_1257.
D-Glucose 1-phosphate => UDP-glucose. UTP + D-Glucose 1-phosphate <=> Diphosphate + UDP-glucose (R00289, EC 2.7.7.9). Catalysed by UTP--glucose-1-phosphate uridylyltransferase: Dvul_0936, Dvul_1782.
D-Ribulose 5-phosphate <=> D-Xylulose 5-phosphate (R01529, EC 5.1.3.1). Catalysed by ribulose-phosphate 3-epimerase: Dvul_0714.
D-Ribulose 1-phosphate <=> Glycerone phosphate + Glycolaldehyde (R12696, EC 4.1.2.17). Catalysed by L-fuculose-phosphate aldolase: Dvul_2810.

Name of this pathway: Pentose and glucuronate interconversions - Nitratidesulfovibrio vulgaris DP4
KEGG pathway dvl00040
Class: Metabolism > Carbohydrate metabolism
